Reactions with no subsystem in an organism or community that the file does not name (part 6 of 8)
Subsystem of model (ICB-DCM/Octomod), a genome-scale metabolic model of an organism or community that the file does not name. It holds 1024 reactions.

- pTEFb(b=None) + ATP(b=None) + CTD_pol2(S_1='u', S_2='p', S_3='u', S_4='p', S_5='p', S_6='p', S_7='u', S_8='u') => pTEFb(b=None) + CTD_pol2(S_1='u', S_2='p', S_3='p', S_4='p', S_5='p', S_6='p', S_7='u', S_8='u') in the default. phosphorylation 3 2, no gene assigned.
- pTEFb(b=None) + ATP(b=None) + CTD_pol2(S_1='u', S_2='p', S_3='u', S_4='u', S_5='p', S_6='p', S_7='p', S_8='u') => pTEFb(b=None) + CTD_pol2(S_1='u', S_2='p', S_3='p', S_4='u', S_5='p', S_6='p', S_7='p', S_8='u') in the default. phosphorylation 3 2, no gene assigned.
- pTEFb(b=None) + ATP(b=None) + CTD_pol2(S_1='p', S_2='u', S_3='u', S_4='p', S_5='u', S_6='p', S_7='u', S_8='p') => pTEFb(b=None) + CTD_pol2(S_1='p', S_2='u', S_3='p', S_4='p', S_5='u', S_6='p', S_7='u', S_8='p') in the default. phosphorylation 3 3, no gene assigned.
- pTEFb(b=None) + ATP(b=None) + CTD_pol2(S_1='p', S_2='u', S_3='u', S_4='p', S_5='p', S_6='u', S_7='u', S_8='p') => pTEFb(b=None) + CTD_pol2(S_1='p', S_2='u', S_3='p', S_4='p', S_5='p', S_6='u', S_7='u', S_8='p') in the default. phosphorylation 3 3, no gene assigned.
- pTEFb(b=None) + ATP(b=None) + CTD_pol2(S_1='p', S_2='u', S_3='u', S_4='p', S_5='u', S_6='u', S_7='p', S_8='p') => pTEFb(b=None) + CTD_pol2(S_1='p', S_2='u', S_3='p', S_4='p', S_5='u', S_6='u', S_7='p', S_8='p') in the default. phosphorylation 3 3, no gene assigned.
- pTEFb(b=None) + ATP(b=None) + CTD_pol2(S_1='p', S_2='u', S_3='u', S_4='p', S_5='u', S_6='p', S_7='p', S_8='u') => pTEFb(b=None) + CTD_pol2(S_1='p', S_2='u', S_3='p', S_4='p', S_5='u', S_6='p', S_7='p', S_8='u') in the default. phosphorylation 3 3, no gene assigned.
- pTEFb(b=None) + ATP(b=None) + CTD_pol2(S_1='p', S_2='u', S_3='u', S_4='p', S_5='p', S_6='u', S_7='p', S_8='u') => pTEFb(b=None) + CTD_pol2(S_1='p', S_2='u', S_3='p', S_4='p', S_5='p', S_6='u', S_7='p', S_8='u') in the default. phosphorylation 3 3, no gene assigned.
- pTEFb(b=None) + ATP(b=None) + CTD_pol2(S_1='p', S_2='u', S_3='u', S_4='p', S_5='p', S_6='p', S_7='u', S_8='u') => pTEFb(b=None) + CTD_pol2(S_1='p', S_2='u', S_3='p', S_4='p', S_5='p', S_6='p', S_7='u', S_8='u') in the default. phosphorylation 3 3, no gene assigned.
- pTEFb(b=None) + ATP(b=None) + CTD_pol2(S_1='u', S_2='u', S_3='u', S_4='p', S_5='p', S_6='p', S_7='u', S_8='p') => pTEFb(b=None) + CTD_pol2(S_1='u', S_2='u', S_3='p', S_4='p', S_5='p', S_6='p', S_7='u', S_8='p') in the default. phosphorylation 3 3, no gene assigned.
- pTEFb(b=None) + ATP(b=None) + CTD_pol2(S_1='u', S_2='u', S_3='u', S_4='p', S_5='u', S_6='p', S_7='p', S_8='p') => pTEFb(b=None) + CTD_pol2(S_1='u', S_2='u', S_3='p', S_4='p', S_5='u', S_6='p', S_7='p', S_8='p') in the default. phosphorylation 3 3, no gene assigned.
- pTEFb(b=None) + ATP(b=None) + CTD_pol2(S_1='u', S_2='u', S_3='u', S_4='p', S_5='p', S_6='u', S_7='p', S_8='p') => pTEFb(b=None) + CTD_pol2(S_1='u', S_2='u', S_3='p', S_4='p', S_5='p', S_6='u', S_7='p', S_8='p') in the default. phosphorylation 3 3, no gene assigned.
- pTEFb(b=None) + ATP(b=None) + CTD_pol2(S_1='u', S_2='u', S_3='u', S_4='p', S_5='p', S_6='p', S_7='p', S_8='u') => pTEFb(b=None) + CTD_pol2(S_1='u', S_2='u', S_3='p', S_4='p', S_5='p', S_6='p', S_7='p', S_8='u') in the default. phosphorylation 3 3, no gene assigned.
- pTEFb(b=None) + ATP(b=None) + CTD_pol2(S_1='p', S_2='u', S_3='u', S_4='u', S_5='u', S_6='p', S_7='p', S_8='p') => pTEFb(b=None) + CTD_pol2(S_1='p', S_2='u', S_3='u', S_4='p', S_5='u', S_6='p', S_7='p', S_8='p') in the default. phosphorylation 4 1, no gene assigned.
- pTEFb(b=None) + ATP(b=None) + CTD_pol2(S_1='p', S_2='p', S_3='u', S_4='u', S_5='u', S_6='p', S_7='u', S_8='p') => pTEFb(b=None) + CTD_pol2(S_1='p', S_2='p', S_3='u', S_4='p', S_5='u', S_6='p', S_7='u', S_8='p') in the default. phosphorylation 4 1, no gene assigned.
- pTEFb(b=None) + ATP(b=None) + CTD_pol2(S_1='p', S_2='p', S_3='u', S_4='u', S_5='u', S_6='u', S_7='p', S_8='p') => pTEFb(b=None) + CTD_pol2(S_1='p', S_2='p', S_3='u', S_4='p', S_5='u', S_6='u', S_7='p', S_8='p') in the default. phosphorylation 4 1, no gene assigned.
- pTEFb(b=None) + ATP(b=None) + CTD_pol2(S_1='p', S_2='p', S_3='u', S_4='u', S_5='u', S_6='p', S_7='p', S_8='u') => pTEFb(b=None) + CTD_pol2(S_1='p', S_2='p', S_3='u', S_4='p', S_5='u', S_6='p', S_7='p', S_8='u') in the default. phosphorylation 4 1, no gene assigned.
- pTEFb(b=None) + ATP(b=None) + CTD_pol2(S_1='u', S_2='p', S_3='u', S_4='u', S_5='u', S_6='p', S_7='p', S_8='p') => pTEFb(b=None) + CTD_pol2(S_1='u', S_2='p', S_3='u', S_4='p', S_5='u', S_6='p', S_7='p', S_8='p') in the default. phosphorylation 4 1, no gene assigned.
- pTEFb(b=None) + ATP(b=None) + CTD_pol2(S_1='p', S_2='u', S_3='p', S_4='u', S_5='p', S_6='u', S_7='u', S_8='p') => pTEFb(b=None) + CTD_pol2(S_1='p', S_2='u', S_3='p', S_4='p', S_5='p', S_6='u', S_7='u', S_8='p') in the default. phosphorylation 4 2, no gene assigned.
- pTEFb(b=None) + ATP(b=None) + CTD_pol2(S_1='p', S_2='u', S_3='p', S_4='u', S_5='u', S_6='p', S_7='u', S_8='p') => pTEFb(b=None) + CTD_pol2(S_1='p', S_2='u', S_3='p', S_4='p', S_5='u', S_6='p', S_7='u', S_8='p') in the default. phosphorylation 4 2, no gene assigned.
- pTEFb(b=None) + ATP(b=None) + CTD_pol2(S_1='p', S_2='u', S_3='p', S_4='u', S_5='u', S_6='u', S_7='p', S_8='p') => pTEFb(b=None) + CTD_pol2(S_1='p', S_2='u', S_3='p', S_4='p', S_5='u', S_6='u', S_7='p', S_8='p') in the default. phosphorylation 4 2, no gene assigned.
- pTEFb(b=None) + ATP(b=None) + CTD_pol2(S_1='p', S_2='u', S_3='p', S_4='u', S_5='p', S_6='u', S_7='p', S_8='u') => pTEFb(b=None) + CTD_pol2(S_1='p', S_2='u', S_3='p', S_4='p', S_5='p', S_6='u', S_7='p', S_8='u') in the default. phosphorylation 4 2, no gene assigned.
- pTEFb(b=None) + ATP(b=None) + CTD_pol2(S_1='p', S_2='u', S_3='p', S_4='u', S_5='p', S_6='p', S_7='u', S_8='u') => pTEFb(b=None) + CTD_pol2(S_1='p', S_2='u', S_3='p', S_4='p', S_5='p', S_6='p', S_7='u', S_8='u') in the default. phosphorylation 4 2, no gene assigned.
- pTEFb(b=None) + ATP(b=None) + CTD_pol2(S_1='p', S_2='u', S_3='p', S_4='u', S_5='u', S_6='p', S_7='p', S_8='u') => pTEFb(b=None) + CTD_pol2(S_1='p', S_2='u', S_3='p', S_4='p', S_5='u', S_6='p', S_7='p', S_8='u') in the default. phosphorylation 4 2, no gene assigned.
- pTEFb(b=None) + ATP(b=None) + CTD_pol2(S_1='p', S_2='p', S_3='p', S_4='u', S_5='u', S_6='u', S_7='u', S_8='p') => pTEFb(b=None) + CTD_pol2(S_1='p', S_2='p', S_3='p', S_4='p', S_5='u', S_6='u', S_7='u', S_8='p') in the default. phosphorylation 4 2, no gene assigned.
- pTEFb(b=None) + ATP(b=None) + CTD_pol2(S_1='p', S_2='p', S_3='p', S_4='u', S_5='p', S_6='u', S_7='u', S_8='u') => pTEFb(b=None) + CTD_pol2(S_1='p', S_2='p', S_3='p', S_4='p', S_5='p', S_6='u', S_7='u', S_8='u') in the default. phosphorylation 4 2, no gene assigned.
- pTEFb(b=None) + ATP(b=None) + CTD_pol2(S_1='p', S_2='p', S_3='p', S_4='u', S_5='u', S_6='p', S_7='u', S_8='u') => pTEFb(b=None) + CTD_pol2(S_1='p', S_2='p', S_3='p', S_4='p', S_5='u', S_6='p', S_7='u', S_8='u') in the default. phosphorylation 4 2, no gene assigned.
- pTEFb(b=None) + ATP(b=None) + CTD_pol2(S_1='p', S_2='p', S_3='p', S_4='u', S_5='u', S_6='u', S_7='p', S_8='u') => pTEFb(b=None) + CTD_pol2(S_1='p', S_2='p', S_3='p', S_4='p', S_5='u', S_6='u', S_7='p', S_8='u') in the default. phosphorylation 4 2, no gene assigned.
- pTEFb(b=None) + ATP(b=None) + CTD_pol2(S_1='u', S_2='p', S_3='p', S_4='u', S_5='p', S_6='u', S_7='u', S_8='p') => pTEFb(b=None) + CTD_pol2(S_1='u', S_2='p', S_3='p', S_4='p', S_5='p', S_6='u', S_7='u', S_8='p') in the default. phosphorylation 4 2, no gene assigned.
- pTEFb(b=None) + ATP(b=None) + CTD_pol2(S_1='u', S_2='p', S_3='p', S_4='u', S_5='u', S_6='p', S_7='u', S_8='p') => pTEFb(b=None) + CTD_pol2(S_1='u', S_2='p', S_3='p', S_4='p', S_5='u', S_6='p', S_7='u', S_8='p') in the default. phosphorylation 4 2, no gene assigned.
- pTEFb(b=None) + ATP(b=None) + CTD_pol2(S_1='u', S_2='u', S_3='p', S_4='u', S_5='p', S_6='p', S_7='u', S_8='p') => pTEFb(b=None) + CTD_pol2(S_1='u', S_2='u', S_3='p', S_4='p', S_5='p', S_6='p', S_7='u', S_8='p') in the default. phosphorylation 4 2, no gene assigned.
- pTEFb(b=None) + ATP(b=None) + CTD_pol2(S_1='u', S_2='p', S_3='p', S_4='u', S_5='u', S_6='u', S_7='p', S_8='p') => pTEFb(b=None) + CTD_pol2(S_1='u', S_2='p', S_3='p', S_4='p', S_5='u', S_6='u', S_7='p', S_8='p') in the default. phosphorylation 4 2, no gene assigned.
- pTEFb(b=None) + ATP(b=None) + CTD_pol2(S_1='u', S_2='u', S_3='p', S_4='u', S_5='p', S_6='u', S_7='p', S_8='p') => pTEFb(b=None) + CTD_pol2(S_1='u', S_2='u', S_3='p', S_4='p', S_5='p', S_6='u', S_7='p', S_8='p') in the default. phosphorylation 4 2, no gene assigned.
- pTEFb(b=None) + ATP(b=None) + CTD_pol2(S_1='u', S_2='u', S_3='p', S_4='u', S_5='u', S_6='p', S_7='p', S_8='p') => pTEFb(b=None) + CTD_pol2(S_1='u', S_2='u', S_3='p', S_4='p', S_5='u', S_6='p', S_7='p', S_8='p') in the default. phosphorylation 4 2, no gene assigned.
- pTEFb(b=None) + ATP(b=None) + CTD_pol2(S_1='u', S_2='p', S_3='p', S_4='u', S_5='p', S_6='u', S_7='p', S_8='u') => pTEFb(b=None) + CTD_pol2(S_1='u', S_2='p', S_3='p', S_4='p', S_5='p', S_6='u', S_7='p', S_8='u') in the default. phosphorylation 4 2, no gene assigned.
- pTEFb(b=None) + ATP(b=None) + CTD_pol2(S_1='u', S_2='p', S_3='p', S_4='u', S_5='p', S_6='p', S_7='u', S_8='u') => pTEFb(b=None) + CTD_pol2(S_1='u', S_2='p', S_3='p', S_4='p', S_5='p', S_6='p', S_7='u', S_8='u') in the default. phosphorylation 4 2, no gene assigned.
- pTEFb(b=None) + ATP(b=None) + CTD_pol2(S_1='u', S_2='p', S_3='p', S_4='u', S_5='u', S_6='p', S_7='p', S_8='u') => pTEFb(b=None) + CTD_pol2(S_1='u', S_2='p', S_3='p', S_4='p', S_5='u', S_6='p', S_7='p', S_8='u') in the default. phosphorylation 4 2, no gene assigned.
- pTEFb(b=None) + ATP(b=None) + CTD_pol2(S_1='u', S_2='u', S_3='p', S_4='u', S_5='p', S_6='p', S_7='p', S_8='u') => pTEFb(b=None) + CTD_pol2(S_1='u', S_2='u', S_3='p', S_4='p', S_5='p', S_6='p', S_7='p', S_8='u') in the default. phosphorylation 4 2, no gene assigned.
- pTEFb(b=None) + ATP(b=None) + CTD_pol2(S_1='p', S_2='u', S_3='u', S_4='u', S_5='p', S_6='p', S_7='u', S_8='p') => pTEFb(b=None) + CTD_pol2(S_1='p', S_2='u', S_3='u', S_4='p', S_5='p', S_6='p', S_7='u', S_8='p') in the default. phosphorylation 4 3, no gene assigned.
- pTEFb(b=None) + ATP(b=None) + CTD_pol2(S_1='p', S_2='u', S_3='u', S_4='u', S_5='p', S_6='u', S_7='p', S_8='p') => pTEFb(b=None) + CTD_pol2(S_1='p', S_2='u', S_3='u', S_4='p', S_5='p', S_6='u', S_7='p', S_8='p') in the default. phosphorylation 4 3, no gene assigned.
- pTEFb(b=None) + ATP(b=None) + CTD_pol2(S_1='p', S_2='u', S_3='u', S_4='u', S_5='p', S_6='p', S_7='p', S_8='u') => pTEFb(b=None) + CTD_pol2(S_1='p', S_2='u', S_3='u', S_4='p', S_5='p', S_6='p', S_7='p', S_8='u') in the default. phosphorylation 4 3, no gene assigned.
- pTEFb(b=None) + ATP(b=None) + CTD_pol2(S_1='p', S_2='p', S_3='u', S_4='u', S_5='p', S_6='u', S_7='u', S_8='p') => pTEFb(b=None) + CTD_pol2(S_1='p', S_2='p', S_3='u', S_4='p', S_5='p', S_6='u', S_7='u', S_8='p') in the default. phosphorylation 4 3, no gene assigned.
- pTEFb(b=None) + ATP(b=None) + CTD_pol2(S_1='p', S_2='p', S_3='u', S_4='u', S_5='p', S_6='u', S_7='p', S_8='u') => pTEFb(b=None) + CTD_pol2(S_1='p', S_2='p', S_3='u', S_4='p', S_5='p', S_6='u', S_7='p', S_8='u') in the default. phosphorylation 4 3, no gene assigned.
- pTEFb(b=None) + ATP(b=None) + CTD_pol2(S_1='p', S_2='p', S_3='u', S_4='u', S_5='p', S_6='p', S_7='u', S_8='u') => pTEFb(b=None) + CTD_pol2(S_1='p', S_2='p', S_3='u', S_4='p', S_5='p', S_6='p', S_7='u', S_8='u') in the default. phosphorylation 4 3, no gene assigned.
- pTEFb(b=None) + ATP(b=None) + CTD_pol2(S_1='u', S_2='p', S_3='u', S_4='u', S_5='p', S_6='p', S_7='u', S_8='p') => pTEFb(b=None) + CTD_pol2(S_1='u', S_2='p', S_3='u', S_4='p', S_5='p', S_6='p', S_7='u', S_8='p') in the default. phosphorylation 4 3, no gene assigned.
- pTEFb(b=None) + ATP(b=None) + CTD_pol2(S_1='u', S_2='p', S_3='u', S_4='u', S_5='p', S_6='u', S_7='p', S_8='p') => pTEFb(b=None) + CTD_pol2(S_1='u', S_2='p', S_3='u', S_4='p', S_5='p', S_6='u', S_7='p', S_8='p') in the default. phosphorylation 4 3, no gene assigned.
- pTEFb(b=None) + ATP(b=None) + CTD_pol2(S_1='u', S_2='u', S_3='u', S_4='u', S_5='p', S_6='p', S_7='p', S_8='p') => pTEFb(b=None) + CTD_pol2(S_1='u', S_2='u', S_3='u', S_4='p', S_5='p', S_6='p', S_7='p', S_8='p') in the default. phosphorylation 4 3, no gene assigned.
- pTEFb(b=None) + ATP(b=None) + CTD_pol2(S_1='u', S_2='p', S_3='u', S_4='u', S_5='p', S_6='p', S_7='p', S_8='u') => pTEFb(b=None) + CTD_pol2(S_1='u', S_2='p', S_3='u', S_4='p', S_5='p', S_6='p', S_7='p', S_8='u') in the default. phosphorylation 4 3, no gene assigned.
- pTEFb(b=None) + ATP(b=None) + CTD_pol2(S_1='p', S_2='u', S_3='p', S_4='u', S_5='u', S_6='u', S_7='p', S_8='p') => pTEFb(b=None) + CTD_pol2(S_1='p', S_2='u', S_3='p', S_4='u', S_5='p', S_6='u', S_7='p', S_8='p') in the default. phosphorylation 5 1, no gene assigned.
- pTEFb(b=None) + ATP(b=None) + CTD_pol2(S_1='p', S_2='p', S_3='p', S_4='u', S_5='u', S_6='u', S_7='u', S_8='p') => pTEFb(b=None) + CTD_pol2(S_1='p', S_2='p', S_3='p', S_4='u', S_5='p', S_6='u', S_7='u', S_8='p') in the default. phosphorylation 5 1, no gene assigned.
- pTEFb(b=None) + ATP(b=None) + CTD_pol2(S_1='p', S_2='p', S_3='u', S_4='u', S_5='u', S_6='u', S_7='p', S_8='p') => pTEFb(b=None) + CTD_pol2(S_1='p', S_2='p', S_3='u', S_4='u', S_5='p', S_6='u', S_7='p', S_8='p') in the default. phosphorylation 5 1, no gene assigned.
- pTEFb(b=None) + ATP(b=None) + CTD_pol2(S_1='p', S_2='p', S_3='p', S_4='u', S_5='u', S_6='u', S_7='p', S_8='u') => pTEFb(b=None) + CTD_pol2(S_1='p', S_2='p', S_3='p', S_4='u', S_5='p', S_6='u', S_7='p', S_8='u') in the default. phosphorylation 5 1, no gene assigned.
- pTEFb(b=None) + ATP(b=None) + CTD_pol2(S_1='u', S_2='p', S_3='p', S_4='u', S_5='u', S_6='u', S_7='p', S_8='p') => pTEFb(b=None) + CTD_pol2(S_1='u', S_2='p', S_3='p', S_4='u', S_5='p', S_6='u', S_7='p', S_8='p') in the default. phosphorylation 5 1, no gene assigned.
- pTEFb(b=None) + ATP(b=None) + CTD_pol2(S_1='p', S_2='u', S_3='p', S_4='p', S_5='u', S_6='u', S_7='u', S_8='p') => pTEFb(b=None) + CTD_pol2(S_1='p', S_2='u', S_3='p', S_4='p', S_5='p', S_6='u', S_7='u', S_8='p') in the default. phosphorylation 5 2, no gene assigned.
- pTEFb(b=None) + ATP(b=None) + CTD_pol2(S_1='p', S_2='u', S_3='u', S_4='p', S_5='u', S_6='p', S_7='u', S_8='p') => pTEFb(b=None) + CTD_pol2(S_1='p', S_2='u', S_3='u', S_4='p', S_5='p', S_6='p', S_7='u', S_8='p') in the default. phosphorylation 5 2, no gene assigned.
- pTEFb(b=None) + ATP(b=None) + CTD_pol2(S_1='p', S_2='u', S_3='u', S_4='p', S_5='u', S_6='u', S_7='p', S_8='p') => pTEFb(b=None) + CTD_pol2(S_1='p', S_2='u', S_3='u', S_4='p', S_5='p', S_6='u', S_7='p', S_8='p') in the default. phosphorylation 5 2, no gene assigned.
- pTEFb(b=None) + ATP(b=None) + CTD_pol2(S_1='p', S_2='u', S_3='p', S_4='p', S_5='u', S_6='p', S_7='u', S_8='u') => pTEFb(b=None) + CTD_pol2(S_1='p', S_2='u', S_3='p', S_4='p', S_5='p', S_6='p', S_7='u', S_8='u') in the default. phosphorylation 5 2, no gene assigned.
- pTEFb(b=None) + ATP(b=None) + CTD_pol2(S_1='p', S_2='u', S_3='p', S_4='p', S_5='u', S_6='u', S_7='p', S_8='u') => pTEFb(b=None) + CTD_pol2(S_1='p', S_2='u', S_3='p', S_4='p', S_5='p', S_6='u', S_7='p', S_8='u') in the default. phosphorylation 5 2, no gene assigned.
- pTEFb(b=None) + ATP(b=None) + CTD_pol2(S_1='p', S_2='u', S_3='u', S_4='p', S_5='u', S_6='p', S_7='p', S_8='u') => pTEFb(b=None) + CTD_pol2(S_1='p', S_2='u', S_3='u', S_4='p', S_5='p', S_6='p', S_7='p', S_8='u') in the default. phosphorylation 5 2, no gene assigned.
- pTEFb(b=None) + ATP(b=None) + CTD_pol2(S_1='p', S_2='p', S_3='u', S_4='p', S_5='u', S_6='u', S_7='u', S_8='p') => pTEFb(b=None) + CTD_pol2(S_1='p', S_2='p', S_3='u', S_4='p', S_5='p', S_6='u', S_7='u', S_8='p') in the default. phosphorylation 5 2, no gene assigned.
- pTEFb(b=None) + ATP(b=None) + CTD_pol2(S_1='p', S_2='p', S_3='u', S_4='p', S_5='u', S_6='p', S_7='u', S_8='u') => pTEFb(b=None) + CTD_pol2(S_1='p', S_2='p', S_3='u', S_4='p', S_5='p', S_6='p', S_7='u', S_8='u') in the default. phosphorylation 5 2, no gene assigned.
- pTEFb(b=None) + ATP(b=None) + CTD_pol2(S_1='p', S_2='p', S_3='u', S_4='p', S_5='u', S_6='u', S_7='p', S_8='u') => pTEFb(b=None) + CTD_pol2(S_1='p', S_2='p', S_3='u', S_4='p', S_5='p', S_6='u', S_7='p', S_8='u') in the default. phosphorylation 5 2, no gene assigned.
- pTEFb(b=None) + ATP(b=None) + CTD_pol2(S_1='p', S_2='p', S_3='p', S_4='p', S_5='u', S_6='u', S_7='u', S_8='u') => pTEFb(b=None) + CTD_pol2(S_1='p', S_2='p', S_3='p', S_4='p', S_5='p', S_6='u', S_7='u', S_8='u') in the default. phosphorylation 5 2, no gene assigned.
- pTEFb(b=None) + ATP(b=None) + CTD_pol2(S_1='u', S_2='p', S_3='u', S_4='p', S_5='u', S_6='p', S_7='u', S_8='p') => pTEFb(b=None) + CTD_pol2(S_1='u', S_2='p', S_3='u', S_4='p', S_5='p', S_6='p', S_7='u', S_8='p') in the default. phosphorylation 5 2, no gene assigned.
- pTEFb(b=None) + ATP(b=None) + CTD_pol2(S_1='u', S_2='p', S_3='p', S_4='p', S_5='u', S_6='u', S_7='u', S_8='p') => pTEFb(b=None) + CTD_pol2(S_1='u', S_2='p', S_3='p', S_4='p', S_5='p', S_6='u', S_7='u', S_8='p') in the default. phosphorylation 5 2, no gene assigned.
- pTEFb(b=None) + ATP(b=None) + CTD_pol2(S_1='u', S_2='u', S_3='p', S_4='p', S_5='u', S_6='p', S_7='u', S_8='p') => pTEFb(b=None) + CTD_pol2(S_1='u', S_2='u', S_3='p', S_4='p', S_5='p', S_6='p', S_7='u', S_8='p') in the default. phosphorylation 5 2, no gene assigned.
- pTEFb(b=None) + ATP(b=None) + CTD_pol2(S_1='u', S_2='p', S_3='u', S_4='p', S_5='u', S_6='u', S_7='p', S_8='p') => pTEFb(b=None) + CTD_pol2(S_1='u', S_2='p', S_3='u', S_4='p', S_5='p', S_6='u', S_7='p', S_8='p') in the default. phosphorylation 5 2, no gene assigned.
- pTEFb(b=None) + ATP(b=None) + CTD_pol2(S_1='u', S_2='u', S_3='p', S_4='p', S_5='u', S_6='u', S_7='p', S_8='p') => pTEFb(b=None) + CTD_pol2(S_1='u', S_2='u', S_3='p', S_4='p', S_5='p', S_6='u', S_7='p', S_8='p') in the default. phosphorylation 5 2, no gene assigned.
- pTEFb(b=None) + ATP(b=None) + CTD_pol2(S_1='u', S_2='u', S_3='u', S_4='p', S_5='u', S_6='p', S_7='p', S_8='p') => pTEFb(b=None) + CTD_pol2(S_1='u', S_2='u', S_3='u', S_4='p', S_5='p', S_6='p', S_7='p', S_8='p') in the default. phosphorylation 5 2, no gene assigned.
- pTEFb(b=None) + ATP(b=None) + CTD_pol2(S_1='u', S_2='p', S_3='u', S_4='p', S_5='u', S_6='p', S_7='p', S_8='u') => pTEFb(b=None) + CTD_pol2(S_1='u', S_2='p', S_3='u', S_4='p', S_5='p', S_6='p', S_7='p', S_8='u') in the default. phosphorylation 5 2, no gene assigned.
- pTEFb(b=None) + ATP(b=None) + CTD_pol2(S_1='u', S_2='p', S_3='p', S_4='p', S_5='u', S_6='p', S_7='u', S_8='u') => pTEFb(b=None) + CTD_pol2(S_1='u', S_2='p', S_3='p', S_4='p', S_5='p', S_6='p', S_7='u', S_8='u') in the default. phosphorylation 5 2, no gene assigned.
- pTEFb(b=None) + ATP(b=None) + CTD_pol2(S_1='u', S_2='p', S_3='p', S_4='p', S_5='u', S_6='u', S_7='p', S_8='u') => pTEFb(b=None) + CTD_pol2(S_1='u', S_2='p', S_3='p', S_4='p', S_5='p', S_6='u', S_7='p', S_8='u') in the default. phosphorylation 5 2, no gene assigned.
- pTEFb(b=None) + ATP(b=None) + CTD_pol2(S_1='u', S_2='u', S_3='p', S_4='p', S_5='u', S_6='p', S_7='p', S_8='u') => pTEFb(b=None) + CTD_pol2(S_1='u', S_2='u', S_3='p', S_4='p', S_5='p', S_6='p', S_7='p', S_8='u') in the default. phosphorylation 5 2, no gene assigned.
- pTEFb(b=None) + ATP(b=None) + CTD_pol2(S_1='p', S_2='u', S_3='p', S_4='u', S_5='u', S_6='p', S_7='u', S_8='p') => pTEFb(b=None) + CTD_pol2(S_1='p', S_2='u', S_3='p', S_4='u', S_5='p', S_6='p', S_7='u', S_8='p') in the default. phosphorylation 5 3, no gene assigned.
- pTEFb(b=None) + ATP(b=None) + CTD_pol2(S_1='p', S_2='u', S_3='u', S_4='u', S_5='u', S_6='p', S_7='p', S_8='p') => pTEFb(b=None) + CTD_pol2(S_1='p', S_2='u', S_3='u', S_4='u', S_5='p', S_6='p', S_7='p', S_8='p') in the default. phosphorylation 5 3, no gene assigned.
- pTEFb(b=None) + ATP(b=None) + CTD_pol2(S_1='p', S_2='u', S_3='p', S_4='u', S_5='u', S_6='p', S_7='p', S_8='u') => pTEFb(b=None) + CTD_pol2(S_1='p', S_2='u', S_3='p', S_4='u', S_5='p', S_6='p', S_7='p', S_8='u') in the default. phosphorylation 5 3, no gene assigned.
- pTEFb(b=None) + ATP(b=None) + CTD_pol2(S_1='p', S_2='p', S_3='u', S_4='u', S_5='u', S_6='p', S_7='u', S_8='p') => pTEFb(b=None) + CTD_pol2(S_1='p', S_2='p', S_3='u', S_4='u', S_5='p', S_6='p', S_7='u', S_8='p') in the default. phosphorylation 5 3, no gene assigned.
- pTEFb(b=None) + ATP(b=None) + CTD_pol2(S_1='p', S_2='p', S_3='u', S_4='u', S_5='u', S_6='p', S_7='p', S_8='u') => pTEFb(b=None) + CTD_pol2(S_1='p', S_2='p', S_3='u', S_4='u', S_5='p', S_6='p', S_7='p', S_8='u') in the default. phosphorylation 5 3, no gene assigned.
- pTEFb(b=None) + ATP(b=None) + CTD_pol2(S_1='p', S_2='p', S_3='p', S_4='u', S_5='u', S_6='p', S_7='u', S_8='u') => pTEFb(b=None) + CTD_pol2(S_1='p', S_2='p', S_3='p', S_4='u', S_5='p', S_6='p', S_7='u', S_8='u') in the default. phosphorylation 5 3, no gene assigned.
- pTEFb(b=None) + ATP(b=None) + CTD_pol2(S_1='u', S_2='p', S_3='p', S_4='u', S_5='u', S_6='p', S_7='u', S_8='p') => pTEFb(b=None) + CTD_pol2(S_1='u', S_2='p', S_3='p', S_4='u', S_5='p', S_6='p', S_7='u', S_8='p') in the default. phosphorylation 5 3, no gene assigned.
- pTEFb(b=None) + ATP(b=None) + CTD_pol2(S_1='u', S_2='p', S_3='u', S_4='u', S_5='u', S_6='p', S_7='p', S_8='p') => pTEFb(b=None) + CTD_pol2(S_1='u', S_2='p', S_3='u', S_4='u', S_5='p', S_6='p', S_7='p', S_8='p') in the default. phosphorylation 5 3, no gene assigned.
- pTEFb(b=None) + ATP(b=None) + CTD_pol2(S_1='u', S_2='u', S_3='p', S_4='u', S_5='u', S_6='p', S_7='p', S_8='p') => pTEFb(b=None) + CTD_pol2(S_1='u', S_2='u', S_3='p', S_4='u', S_5='p', S_6='p', S_7='p', S_8='p') in the default. phosphorylation 5 3, no gene assigned.
- pTEFb(b=None) + ATP(b=None) + CTD_pol2(S_1='u', S_2='p', S_3='p', S_4='u', S_5='u', S_6='p', S_7='p', S_8='u') => pTEFb(b=None) + CTD_pol2(S_1='u', S_2='p', S_3='p', S_4='u', S_5='p', S_6='p', S_7='p', S_8='u') in the default. phosphorylation 5 3, no gene assigned.
- pTEFb(b=None) + ATP(b=None) + CTD_pol2(S_1='p', S_2='u', S_3='p', S_4='p', S_5='u', S_6='u', S_7='u', S_8='p') => pTEFb(b=None) + CTD_pol2(S_1='p', S_2='u', S_3='p', S_4='p', S_5='u', S_6='p', S_7='u', S_8='p') in the default. phosphorylation 6 1, no gene assigned.
- pTEFb(b=None) + ATP(b=None) + CTD_pol2(S_1='p', S_2='p', S_3='u', S_4='p', S_5='u', S_6='u', S_7='u', S_8='p') => pTEFb(b=None) + CTD_pol2(S_1='p', S_2='p', S_3='u', S_4='p', S_5='u', S_6='p', S_7='u', S_8='p') in the default. phosphorylation 6 1, no gene assigned.
- pTEFb(b=None) + ATP(b=None) + CTD_pol2(S_1='p', S_2='p', S_3='p', S_4='u', S_5='u', S_6='u', S_7='u', S_8='p') => pTEFb(b=None) + CTD_pol2(S_1='p', S_2='p', S_3='p', S_4='u', S_5='u', S_6='p', S_7='u', S_8='p') in the default. phosphorylation 6 1, no gene assigned.
- pTEFb(b=None) + ATP(b=None) + CTD_pol2(S_1='p', S_2='p', S_3='p', S_4='p', S_5='u', S_6='u', S_7='u', S_8='u') => pTEFb(b=None) + CTD_pol2(S_1='p', S_2='p', S_3='p', S_4='p', S_5='u', S_6='p', S_7='u', S_8='u') in the default. phosphorylation 6 1, no gene assigned.
- pTEFb(b=None) + ATP(b=None) + CTD_pol2(S_1='u', S_2='p', S_3='p', S_4='p', S_5='u', S_6='u', S_7='u', S_8='p') => pTEFb(b=None) + CTD_pol2(S_1='u', S_2='p', S_3='p', S_4='p', S_5='u', S_6='p', S_7='u', S_8='p') in the default. phosphorylation 6 1, no gene assigned.
- pTEFb(b=None) + ATP(b=None) + CTD_pol2(S_1='p', S_2='u', S_3='p', S_4='u', S_5='p', S_6='u', S_7='u', S_8='p') => pTEFb(b=None) + CTD_pol2(S_1='p', S_2='u', S_3='p', S_4='u', S_5='p', S_6='p', S_7='u', S_8='p') in the default. phosphorylation 6 2, no gene assigned.
- pTEFb(b=None) + ATP(b=None) + CTD_pol2(S_1='p', S_2='u', S_3='u', S_4='p', S_5='p', S_6='u', S_7='u', S_8='p') => pTEFb(b=None) + CTD_pol2(S_1='p', S_2='u', S_3='u', S_4='p', S_5='p', S_6='p', S_7='u', S_8='p') in the default. phosphorylation 6 2, no gene assigned.
- pTEFb(b=None) + ATP(b=None) + CTD_pol2(S_1='p', S_2='u', S_3='u', S_4='u', S_5='p', S_6='u', S_7='p', S_8='p') => pTEFb(b=None) + CTD_pol2(S_1='p', S_2='u', S_3='u', S_4='u', S_5='p', S_6='p', S_7='p', S_8='p') in the default. phosphorylation 6 2, no gene assigned.
- pTEFb(b=None) + ATP(b=None) + CTD_pol2(S_1='p', S_2='u', S_3='p', S_4='u', S_5='p', S_6='u', S_7='p', S_8='u') => pTEFb(b=None) + CTD_pol2(S_1='p', S_2='u', S_3='p', S_4='u', S_5='p', S_6='p', S_7='p', S_8='u') in the default. phosphorylation 6 2, no gene assigned.
- pTEFb(b=None) + ATP(b=None) + CTD_pol2(S_1='p', S_2='u', S_3='p', S_4='p', S_5='p', S_6='u', S_7='u', S_8='u') => pTEFb(b=None) + CTD_pol2(S_1='p', S_2='u', S_3='p', S_4='p', S_5='p', S_6='p', S_7='u', S_8='u') in the default. phosphorylation 6 2, no gene assigned.
- pTEFb(b=None) + ATP(b=None) + CTD_pol2(S_1='p', S_2='u', S_3='u', S_4='p', S_5='p', S_6='u', S_7='p', S_8='u') => pTEFb(b=None) + CTD_pol2(S_1='p', S_2='u', S_3='u', S_4='p', S_5='p', S_6='p', S_7='p', S_8='u') in the default. phosphorylation 6 2, no gene assigned.
- pTEFb(b=None) + ATP(b=None) + CTD_pol2(S_1='p', S_2='p', S_3='u', S_4='u', S_5='p', S_6='u', S_7='u', S_8='p') => pTEFb(b=None) + CTD_pol2(S_1='p', S_2='p', S_3='u', S_4='u', S_5='p', S_6='p', S_7='u', S_8='p') in the default. phosphorylation 6 2, no gene assigned.
- pTEFb(b=None) + ATP(b=None) + CTD_pol2(S_1='p', S_2='p', S_3='u', S_4='p', S_5='p', S_6='u', S_7='u', S_8='u') => pTEFb(b=None) + CTD_pol2(S_1='p', S_2='p', S_3='u', S_4='p', S_5='p', S_6='p', S_7='u', S_8='u') in the default. phosphorylation 6 2, no gene assigned.
- pTEFb(b=None) + ATP(b=None) + CTD_pol2(S_1='p', S_2='p', S_3='u', S_4='u', S_5='p', S_6='u', S_7='p', S_8='u') => pTEFb(b=None) + CTD_pol2(S_1='p', S_2='p', S_3='u', S_4='u', S_5='p', S_6='p', S_7='p', S_8='u') in the default. phosphorylation 6 2, no gene assigned.
- pTEFb(b=None) + ATP(b=None) + CTD_pol2(S_1='p', S_2='p', S_3='p', S_4='u', S_5='p', S_6='u', S_7='u', S_8='u') => pTEFb(b=None) + CTD_pol2(S_1='p', S_2='p', S_3='p', S_4='u', S_5='p', S_6='p', S_7='u', S_8='u') in the default. phosphorylation 6 2, no gene assigned.
- pTEFb(b=None) + ATP(b=None) + CTD_pol2(S_1='u', S_2='p', S_3='u', S_4='p', S_5='p', S_6='u', S_7='u', S_8='p') => pTEFb(b=None) + CTD_pol2(S_1='u', S_2='p', S_3='u', S_4='p', S_5='p', S_6='p', S_7='u', S_8='p') in the default. phosphorylation 6 2, no gene assigned.
- pTEFb(b=None) + ATP(b=None) + CTD_pol2(S_1='u', S_2='p', S_3='p', S_4='u', S_5='p', S_6='u', S_7='u', S_8='p') => pTEFb(b=None) + CTD_pol2(S_1='u', S_2='p', S_3='p', S_4='u', S_5='p', S_6='p', S_7='u', S_8='p') in the default. phosphorylation 6 2, no gene assigned.
- pTEFb(b=None) + ATP(b=None) + CTD_pol2(S_1='u', S_2='u', S_3='p', S_4='p', S_5='p', S_6='u', S_7='u', S_8='p') => pTEFb(b=None) + CTD_pol2(S_1='u', S_2='u', S_3='p', S_4='p', S_5='p', S_6='p', S_7='u', S_8='p') in the default. phosphorylation 6 2, no gene assigned.
- pTEFb(b=None) + ATP(b=None) + CTD_pol2(S_1='u', S_2='p', S_3='u', S_4='u', S_5='p', S_6='u', S_7='p', S_8='p') => pTEFb(b=None) + CTD_pol2(S_1='u', S_2='p', S_3='u', S_4='u', S_5='p', S_6='p', S_7='p', S_8='p') in the default. phosphorylation 6 2, no gene assigned.
- pTEFb(b=None) + ATP(b=None) + CTD_pol2(S_1='u', S_2='u', S_3='p', S_4='u', S_5='p', S_6='u', S_7='p', S_8='p') => pTEFb(b=None) + CTD_pol2(S_1='u', S_2='u', S_3='p', S_4='u', S_5='p', S_6='p', S_7='p', S_8='p') in the default. phosphorylation 6 2, no gene assigned.
- pTEFb(b=None) + ATP(b=None) + CTD_pol2(S_1='u', S_2='u', S_3='u', S_4='p', S_5='p', S_6='u', S_7='p', S_8='p') => pTEFb(b=None) + CTD_pol2(S_1='u', S_2='u', S_3='u', S_4='p', S_5='p', S_6='p', S_7='p', S_8='p') in the default. phosphorylation 6 2, no gene assigned.
- pTEFb(b=None) + ATP(b=None) + CTD_pol2(S_1='u', S_2='p', S_3='u', S_4='p', S_5='p', S_6='u', S_7='p', S_8='u') => pTEFb(b=None) + CTD_pol2(S_1='u', S_2='p', S_3='u', S_4='p', S_5='p', S_6='p', S_7='p', S_8='u') in the default. phosphorylation 6 2, no gene assigned.
- pTEFb(b=None) + ATP(b=None) + CTD_pol2(S_1='u', S_2='p', S_3='p', S_4='u', S_5='p', S_6='u', S_7='p', S_8='u') => pTEFb(b=None) + CTD_pol2(S_1='u', S_2='p', S_3='p', S_4='u', S_5='p', S_6='p', S_7='p', S_8='u') in the default. phosphorylation 6 2, no gene assigned.
- pTEFb(b=None) + ATP(b=None) + CTD_pol2(S_1='u', S_2='p', S_3='p', S_4='p', S_5='p', S_6='u', S_7='u', S_8='u') => pTEFb(b=None) + CTD_pol2(S_1='u', S_2='p', S_3='p', S_4='p', S_5='p', S_6='p', S_7='u', S_8='u') in the default. phosphorylation 6 2, no gene assigned.
- pTEFb(b=None) + ATP(b=None) + CTD_pol2(S_1='u', S_2='u', S_3='p', S_4='p', S_5='p', S_6='u', S_7='p', S_8='u') => pTEFb(b=None) + CTD_pol2(S_1='u', S_2='u', S_3='p', S_4='p', S_5='p', S_6='p', S_7='p', S_8='u') in the default. phosphorylation 6 2, no gene assigned.
- pTEFb(b=None) + ATP(b=None) + CTD_pol2(S_1='p', S_2='u', S_3='p', S_4='u', S_5='u', S_6='u', S_7='p', S_8='p') => pTEFb(b=None) + CTD_pol2(S_1='p', S_2='u', S_3='p', S_4='u', S_5='u', S_6='p', S_7='p', S_8='p') in the default. phosphorylation 6 3, no gene assigned.
- pTEFb(b=None) + ATP(b=None) + CTD_pol2(S_1='p', S_2='u', S_3='u', S_4='p', S_5='u', S_6='u', S_7='p', S_8='p') => pTEFb(b=None) + CTD_pol2(S_1='p', S_2='u', S_3='u', S_4='p', S_5='u', S_6='p', S_7='p', S_8='p') in the default. phosphorylation 6 3, no gene assigned.
- pTEFb(b=None) + ATP(b=None) + CTD_pol2(S_1='p', S_2='u', S_3='p', S_4='p', S_5='u', S_6='u', S_7='p', S_8='u') => pTEFb(b=None) + CTD_pol2(S_1='p', S_2='u', S_3='p', S_4='p', S_5='u', S_6='p', S_7='p', S_8='u') in the default. phosphorylation 6 3, no gene assigned.
- pTEFb(b=None) + ATP(b=None) + CTD_pol2(S_1='p', S_2='p', S_3='u', S_4='u', S_5='u', S_6='u', S_7='p', S_8='p') => pTEFb(b=None) + CTD_pol2(S_1='p', S_2='p', S_3='u', S_4='u', S_5='u', S_6='p', S_7='p', S_8='p') in the default. phosphorylation 6 3, no gene assigned.
- pTEFb(b=None) + ATP(b=None) + CTD_pol2(S_1='p', S_2='p', S_3='u', S_4='p', S_5='u', S_6='u', S_7='p', S_8='u') => pTEFb(b=None) + CTD_pol2(S_1='p', S_2='p', S_3='u', S_4='p', S_5='u', S_6='p', S_7='p', S_8='u') in the default. phosphorylation 6 3, no gene assigned.
- pTEFb(b=None) + ATP(b=None) + CTD_pol2(S_1='p', S_2='p', S_3='p', S_4='u', S_5='u', S_6='u', S_7='p', S_8='u') => pTEFb(b=None) + CTD_pol2(S_1='p', S_2='p', S_3='p', S_4='u', S_5='u', S_6='p', S_7='p', S_8='u') in the default. phosphorylation 6 3, no gene assigned.
- pTEFb(b=None) + ATP(b=None) + CTD_pol2(S_1='u', S_2='p', S_3='u', S_4='p', S_5='u', S_6='u', S_7='p', S_8='p') => pTEFb(b=None) + CTD_pol2(S_1='u', S_2='p', S_3='u', S_4='p', S_5='u', S_6='p', S_7='p', S_8='p') in the default. phosphorylation 6 3, no gene assigned.
- pTEFb(b=None) + ATP(b=None) + CTD_pol2(S_1='u', S_2='p', S_3='p', S_4='u', S_5='u', S_6='u', S_7='p', S_8='p') => pTEFb(b=None) + CTD_pol2(S_1='u', S_2='p', S_3='p', S_4='u', S_5='u', S_6='p', S_7='p', S_8='p') in the default. phosphorylation 6 3, no gene assigned.
- pTEFb(b=None) + ATP(b=None) + CTD_pol2(S_1='u', S_2='u', S_3='p', S_4='p', S_5='u', S_6='u', S_7='p', S_8='p') => pTEFb(b=None) + CTD_pol2(S_1='u', S_2='u', S_3='p', S_4='p', S_5='u', S_6='p', S_7='p', S_8='p') in the default. phosphorylation 6 3, no gene assigned.
- pTEFb(b=None) + ATP(b=None) + CTD_pol2(S_1='u', S_2='p', S_3='p', S_4='p', S_5='u', S_6='u', S_7='p', S_8='u') => pTEFb(b=None) + CTD_pol2(S_1='u', S_2='p', S_3='p', S_4='p', S_5='u', S_6='p', S_7='p', S_8='u') in the default. phosphorylation 6 3, no gene assigned.
- pTEFb(b=None) + ATP(b=None) + CTD_pol2(S_1='p', S_2='u', S_3='p', S_4='p', S_5='p', S_6='u', S_7='u', S_8='u') => pTEFb(b=None) + CTD_pol2(S_1='p', S_2='u', S_3='p', S_4='p', S_5='p', S_6='u', S_7='p', S_8='u') in the default. phosphorylation 7 1, no gene assigned.
- pTEFb(b=None) + ATP(b=None) + CTD_pol2(S_1='p', S_2='p', S_3='u', S_4='p', S_5='p', S_6='u', S_7='u', S_8='u') => pTEFb(b=None) + CTD_pol2(S_1='p', S_2='p', S_3='u', S_4='p', S_5='p', S_6='u', S_7='p', S_8='u') in the default. phosphorylation 7 1, no gene assigned.
- pTEFb(b=None) + ATP(b=None) + CTD_pol2(S_1='p', S_2='p', S_3='p', S_4='u', S_5='p', S_6='u', S_7='u', S_8='u') => pTEFb(b=None) + CTD_pol2(S_1='p', S_2='p', S_3='p', S_4='u', S_5='p', S_6='u', S_7='p', S_8='u') in the default. phosphorylation 7 1, no gene assigned.
- pTEFb(b=None) + ATP(b=None) + CTD_pol2(S_1='p', S_2='p', S_3='p', S_4='p', S_5='u', S_6='u', S_7='u', S_8='u') => pTEFb(b=None) + CTD_pol2(S_1='p', S_2='p', S_3='p', S_4='p', S_5='u', S_6='u', S_7='p', S_8='u') in the default. phosphorylation 7 1, no gene assigned.
- pTEFb(b=None) + ATP(b=None) + CTD_pol2(S_1='u', S_2='p', S_3='p', S_4='p', S_5='p', S_6='u', S_7='u', S_8='u') => pTEFb(b=None) + CTD_pol2(S_1='u', S_2='p', S_3='p', S_4='p', S_5='p', S_6='u', S_7='p', S_8='u') in the default. phosphorylation 7 1, no gene assigned.
- pTEFb(b=None) + ATP(b=None) + CTD_pol2(S_1='p', S_2='u', S_3='p', S_4='u', S_5='u', S_6='p', S_7='u', S_8='p') => pTEFb(b=None) + CTD_pol2(S_1='p', S_2='u', S_3='p', S_4='u', S_5='u', S_6='p', S_7='p', S_8='p') in the default. phosphorylation 7 2, no gene assigned.
- pTEFb(b=None) + ATP(b=None) + CTD_pol2(S_1='p', S_2='u', S_3='u', S_4='p', S_5='u', S_6='p', S_7='u', S_8='p') => pTEFb(b=None) + CTD_pol2(S_1='p', S_2='u', S_3='u', S_4='p', S_5='u', S_6='p', S_7='p', S_8='p') in the default. phosphorylation 7 2, no gene assigned.
- pTEFb(b=None) + ATP(b=None) + CTD_pol2(S_1='p', S_2='u', S_3='u', S_4='u', S_5='p', S_6='p', S_7='u', S_8='p') => pTEFb(b=None) + CTD_pol2(S_1='p', S_2='u', S_3='u', S_4='u', S_5='p', S_6='p', S_7='p', S_8='p') in the default. phosphorylation 7 2, no gene assigned.
- pTEFb(b=None) + ATP(b=None) + CTD_pol2(S_1='p', S_2='u', S_3='p', S_4='u', S_5='p', S_6='p', S_7='u', S_8='u') => pTEFb(b=None) + CTD_pol2(S_1='p', S_2='u', S_3='p', S_4='u', S_5='p', S_6='p', S_7='p', S_8='u') in the default. phosphorylation 7 2, no gene assigned.
- pTEFb(b=None) + ATP(b=None) + CTD_pol2(S_1='p', S_2='u', S_3='p', S_4='p', S_5='u', S_6='p', S_7='u', S_8='u') => pTEFb(b=None) + CTD_pol2(S_1='p', S_2='u', S_3='p', S_4='p', S_5='u', S_6='p', S_7='p', S_8='u') in the default. phosphorylation 7 2, no gene assigned.
- pTEFb(b=None) + ATP(b=None) + CTD_pol2(S_1='p', S_2='u', S_3='u', S_4='p', S_5='p', S_6='p', S_7='u', S_8='u') => pTEFb(b=None) + CTD_pol2(S_1='p', S_2='u', S_3='u', S_4='p', S_5='p', S_6='p', S_7='p', S_8='u') in the default. phosphorylation 7 2, no gene assigned.